# Phenylethylamine Metabolism (SMP0469900)

Organism: Helicobacter pylori P12
Category: Metabolite Pathway / Metabolic
Propagated by homology from SMP0002041

## Description
The process of phenylethylamine metabolism starts with 2-phenylethylamine interacting with an oxygen molecule and a water molecule in the periplasmic space through a phenylethylamine oxidase. This reaction results in the release of a hydrogen peroxide, ammonium and phenylacetaldehyde. Phenylacetaldehyde is introduced into the cytosol and degraded into phenylacetate by reaction with a phenylacetaldehyde dehydrogenase. This reaction involves phenylacetaldehyde interacting with NAD, and a water molecule and then resulting in the release of NADH, and 2 hydrogen ion. Phenylacetate is then degraded. The first step involves phenylacetate interacting with an coenzyme A and an ATP driven phenylacetate-CoA ligase resulting in the release of a AMP, a diphosphate and a phenylacetyl-CoA. This resulting compound the interacts with a hydrogen ion, NADPH, and oxygen molecule through a ring 1,2-phenylacetyl-CoA epoxidase protein complex resulting in the release of a water molecule, an NADP and a 2-(1,2-epoxy-1,2-dihydrophenyl)acetyl-CoA. This compound is then metabolized by a ring 1,2 epoxyphenylacetyl-CoA isomerase resulting in a 2-oxepin-2(3H)-ylideneacetyl-CoA. This compound is then hydrolated through a oxepin-CoA hydrolase resulting in a 3-oxo-5,6-didehydrosuberyl-CoA semialdehyde. This commpound then interacts with a water molecule and NADP driven 3-oxo-5,6-dehydrosuberyl-CoA semialadehyde dehydrogenase resulting in 2 hydrogen ions, a NADPH and a 3-oxo-5,6-didehydrosuberyl-CoA. The resulting compound interacts with a coenzyme A and a 3-oxo-5,6 dehydrosuberyl-CoA thiolase resulting in an acetyl-CoA and a 2,3-didehydroadipyl-CoA. This resulting compound is the hydrated by a 2,3-dehydroadipyl-CoA hydratas resulting in a 3-hydroxyadipyl-CoA whuch is dehydrogenated through an NAD driven 3-hydroxyadipyl-CoA dehydrogenase resulting in a NADH, a hydrogen ion and a 3-oxoadipyl-CoA. The latter compound then interacts with conezyme A through a beta-ketoadipyl-CoA thiolase resulting in an acetyl-CoA and a succinyl-CoA. The succinyl-CoA is then integrated into the TCA cycle.